One subsystem of 887712.6 (emmamglass/PATHGENN), a genome-scale metabolic model of Chlamydia trachomatis L2c: 4 reactions and 1 gene.
The model file names no subsystems; reactions are grouped by the subsystem or pathway that their identifiers have in BiGG, VMH, KEGG or MetaCyc, so a group may be only a fragment of its pathway.
Gene identifiers with a prefix, such as dia:Dtpsy_1592, appear to be sequence matches in KEGG and can belong to other species.

- 1,3,4,6-Tetrachloro-1,4-cyclohexadiene + H2O <=> H+ + Cl- + 2,4,5-Trichloro-2,5-cyclohexadiene-1-ol in the cytosol. 1,3,4,6-Tetrachloro-1,4-cyclohexadiene chlorohydrolase (EC 3.8.1.5), encoded by dia:Dtpsy_1592.
- 2,4,5-Trichloro-2,5-cyclohexadiene-1-ol + H2O <=> Cl- + 2,5-Dichloro-2,5-cyclohexadiene-1,4-diol + H+ in the cytosol. LINB2-RXN (EC 3.8.1.5), encoded by dia:Dtpsy_1592.
- beta-BHC + H2O <=> beta-2,3,4,5,6-Pentachlorocyclohexanol + H+ + Cl- in the cytosol. beta-hexachlorocyclohexane halidohydrolase (EC 3.8.1.5), encoded by dia:Dtpsy_1592.
- H2O + beta-2,3,4,5,6-Pentachlorocyclohexanol <=> beta-2,3,5,6-Tetrachloro-1,4-cyclohexanediol + H+ + Cl- in the cytosol. beta-2,3,4,5,6-Pentachlorocyclohexanol halidohydrolase (EC 3.8.1.5), encoded by dia:Dtpsy_1592.

Subsystem: Chlorocyclohexane and chlorobenzene degradation